HB (cumbof/muODE): even iso-branched-chain fatty acid biosynthesis
Organism: an organism or community that the file does not name
4 reactions and 3 genes.

reaction | equation | compartment | EC | gene rule | PMID
L-Leucine:2-oxoglutarate aminotransferase | 2-Oxoglutarate + L-Leucine <-> L-Glutamate + 4MOP | cytosol | 2.6.1.42 | DS996839_1_76 | -
L-Valine:2-oxoglutarate aminotransferase | 2-Oxoglutarate + L-Valine <-> L-Glutamate + 3-Methyl-2-oxobutanoate | cytosol | 2.6.1.42 | DS996839_1_76 | -
L-Isoleucine:2-oxoglutarate aminotransferase | 2-Oxoglutarate + L-Isoleucine <-> L-Glutamate + 3MOP | cytosol | 2.6.1.42 | DS996839_1_76 | -
Dodecanoyl-[acyl-carrier-protein] hydrolase | H2O + Dodecanoyl-ACP -> H+ + ddca + ACP | cytosol | 3.1.2.21 | DS996843_1_42 or DS996845_1_31 | -